Organism: Bos taurus
Category: Metabolite Pathway / Metabolic
Propagated by homology from SMP0018272

Summary
A triglyceride (TG, triacylglycerol, TAG, or triacylglyceride) is an ester derived from glycerol and three fatty acids. Triglycerides are the main constituents of body fat in humans and other animals, as well as vegetable fat. They are also present in the blood to enable the bidirectional transference of adipose fat and blood glucose from the liver, and are a major component of human skin oils. (Wikipedia) De novo biosynthesis of triglycerides is also known as the phosphatidic acid pathway, and it is mainly associated with the liver and adipose tissue. All membrane-localized enzymes are coloured dark green in the image. First, dihydroxyacetone phosphate (or glycerone phosphate) from glycolysis is used by the cytosolic enzyme glycerol-3-phosphate dehydrogenase [NAD(+)] to synthesize sn-glycerol 3-phosphate. Second, the mitochondrial outer membrane enzyme glycerol-3-phosphate acyltransferase esterifies an acyl-group to the sn-1 position of sn-glycerol 3-phosphate to form 1-acyl-sn-glycerol 3-phosphate (lysophosphatidic acid or LPA). The next three steps are localized to the endoplasmic reticulum membrane. The enzyme 1-acyl-sn-glycerol-3-phosphate acyltransferase converts LPA into phosphatidic acid (1,2-diacyl-sn-glycerol 3-phosphate) by esterifying an acyl-group to the sn-2 position of the glycerol backbone. Next, magnesium-dependent phosphatidate phosphatase catalyzes the conversion of phosphatidic acid into diacylglycerol. Last, the enzyme diacylglycerol O-acyltransferase synthesizes triacylglycerol from diacylglycerol and a fatty acyl-CoA.

Proteins
Glycerol-3-phosphate dehydrogenase [NAD(+)], cytoplasmic (GPD1, Q5EA88)

Metabolites
Coenzyme A; DG(18:0/15:0/0:0); Dihydroxyacetone phosphate; Glycerol 3-phosphate; Hydrogen Ion; LysoPA(18:0/0:0); Meadoyl-CoA; NAD; NADH; PA(18:0/15:0); Pentadecanoyl-CoA; Phosphate; Stearoyl-CoA; TG(18:0/15:0/20:3(5Z,8Z,11Z)); Water

Reactions among these elements
1. Dihydroxyacetone phosphate + NADH => Glycerol 3-phosphate + NAD; enzyme: Glycerol-3-phosphate dehydrogenase [NAD(+)], cytoplasmic (GPD1)
2. Stearoyl-CoA + Glycerol 3-phosphate => Coenzyme A + LysoPA(18:0/0:0); enzyme: Glycerol-3-phosphate acyltransferase (GNPAT), glycerol-3-phosphate acyltransferase
3. LysoPA(18:0/0:0) + Pentadecanoyl-CoA => Coenzyme A + PA(18:0/15:0); enzyme: 1-Acyl-sn-glycerol-3-phosphate acyltransferase
4. PA(18:0/15:0) + Water => DG(18:0/15:0/0:0) + Phosphate; enzyme: Phosphatidate phosphatase
5. DG(18:0/15:0/0:0) + Meadoyl-CoA => TG(18:0/15:0/20:3(5Z,8Z,11Z)) + Coenzyme A; enzyme: Diacylglycerol O-acyltransferase

References
PMID 16305752, PMID 16276094, PMID 11860120, PMID 19393038, PMID 11827942, PMID 12077321

Pathway: De Novo Triacylglycerol Biosynthesis TG(18:0/15:0/20:3(5Z,8Z,11Z)) (SMP0152188, PW153857)